A KEGG organism pathway
Organism: Lactobacillus amylovorus 30SC (Prokaryotes > Bacteria > Bacilli > Lactobacillus)
Derived from the reference map by orthology, which does not show that the pathway is active here.

## Reaction sequence 1
(1) Glycerone phosphate <=> D-Glyceraldehyde 3-phosphate. D-Glyceraldehyde 3-phosphate <=> Glycerone phosphate (R01015, EC 5.3.1.1). Catalysed by triosephosphate isomerase (TIM): tpiA (LAC30SC_03500).
(2) D-Glyceraldehyde 3-phosphate <=> 3-Phospho-D-glyceroyl phosphate. D-Glyceraldehyde 3-phosphate + Orthophosphate + NAD+ <=> 3-Phospho-D-glyceroyl phosphate + NADH + H+ (R01061, EC 1.2.1.12). Catalysed by glyceraldehyde 3-phosphate dehydrogenase (phosphorylating): LAC30SC_03490.
(3) 3-Phospho-D-glyceroyl phosphate <=> 3-Phospho-D-glycerate. ATP + 3-Phospho-D-glycerate <=> ADP + 3-Phospho-D-glyceroyl phosphate (R01512, EC 2.7.2.3). Catalysed by phosphoglycerate kinase: pgk (LAC30SC_03495).
(4) 3-Phospho-D-glycerate <=> 2-Phospho-D-glycerate. 2-Phospho-D-glycerate <=> 3-Phospho-D-glycerate (R01518, EC 5.4.2.11). Catalysed by 2,3-bisphosphoglycerate-dependent phosphoglycerate mutase: gpmA (LAC30SC_00880), LAC30SC_01685, LAC30SC_05750.
(5) 2-Phospho-D-glycerate <=> Phosphoenolpyruvate. 2-Phospho-D-glycerate <=> Phosphoenolpyruvate + H2O (R00658, EC 4.2.1.11). Catalysed by enolase 1/2/3: eno (LAC30SC_02650), eno (LAC30SC_04490).
(6) Phosphoenolpyruvate => Pyruvate. ATP + Pyruvate <=> ADP + Phosphoenolpyruvate (R00200, EC 2.7.1.40). Catalysed by pyruvate kinase: LAC30SC_04810.

## Reaction sequence 2
(1) beta-D-Glucose 6-phosphate => D-Glucono-1,5-lactone 6-phosphate. beta-D-Glucose 6-phosphate + NADP+ <=> D-Glucono-1,5-lactone 6-phosphate + NADPH + H+ (R02736, EC 1.1.1.363, 1.1.1.49). Catalysed by glucose-6-phosphate 1-dehydrogenase: LAC30SC_02100. Alternatively: beta-D-Glucose 6-phosphate + NAD+ <=> D-Glucono-1,5-lactone 6-phosphate + NADH + H+ (R10907, EC 1.1.1.363). Catalysed by glucose-6-phosphate 1-dehydrogenase: LAC30SC_02100.
(2) D-Glucono-1,5-lactone 6-phosphate => 6-Phospho-D-gluconate. D-Glucono-1,5-lactone 6-phosphate + H2O <=> 6-Phospho-D-gluconate (R02035, EC 3.1.1.31). Catalysed by 6-phosphogluconolactonase: LAC30SC_03270.
(3) 6-Phospho-D-gluconate => D-Ribulose 5-phosphate. 6-Phospho-D-gluconate + NADP+ <=> D-Ribulose 5-phosphate + CO2 + NADPH + H+ (R01528, EC 1.1.1.44). Catalysed by 6-phosphogluconate dehydrogenase: LAC30SC_10660. Alternatively: 6-Phospho-D-gluconate + NAD+ <=> D-Ribulose 5-phosphate + CO2 + NADH + H+ (R10221, EC 1.1.1.343). Catalysed by 6-phosphogluconate dehydrogenase: LAC30SC_10660.

## Reaction sequence 3
(1) L-Serine => O-Acetyl-L-serine. L-Serine + Acetyl-CoA <=> O-Acetyl-L-serine + CoA (R00586, EC 2.3.1.30). Catalysed by serine O-acetyltransferase: LAC30SC_06930.
(2) O-Acetyl-L-serine + Hydrogen sulfide => L-Cysteine. O-Acetyl-L-serine + Hydrogen sulfide <=> L-Cysteine + Acetate (R00897, EC 2.5.1.47). Catalysed by cysteine synthase: LAC30SC_06935.

## Reaction sequence 4
(1) Acetyl-CoA <=> Acetyl phosphate. Acetyl-CoA + Orthophosphate <=> CoA + Acetyl phosphate (R00230, EC 2.3.1.8). Catalysed by phosphate acetyltransferase: eutD (LAC30SC_03535).
(2) Acetyl phosphate <=> Acetate. ATP + Acetate <=> ADP + Acetyl phosphate (R00315, EC 2.7.2.1). Catalysed by acetate kinase: LAC30SC_02415, LAC30SC_03720, LAC30SC_10185.

## Reaction sequence 5 (genes listed for only part of it)
(1) alpha-D-Glucose => alpha-D-Glucose 6-phosphate. Reaction R01786 or R02189 or R09085. No gene is listed for this step.
(2) alpha-D-Glucose 6-phosphate <=> D-Fructose 6-phosphate (R13199, EC 5.3.1.9). Catalysed by glucose-6-phosphate isomerase: pgi (LAC30SC_03765).
(3) D-Fructose 6-phosphate => D-Fructose 1,6-bisphosphate. ATP + D-Fructose 6-phosphate <=> ADP + D-Fructose 1,6-bisphosphate (R00756, EC 2.7.1.11). Catalysed by 6-phosphofructokinase 1: LAC30SC_04805.
(4) D-Fructose 1,6-bisphosphate <=> Glycerone phosphate + D-Glyceraldehyde 3-phosphate (R01068, EC 4.1.2.13). Catalysed by fructose-bisphosphate aldolase, class II: LAC30SC_08645.
(5) Glycerone phosphate <=> D-Glyceraldehyde 3-phosphate. Reaction R01015 (tpiA), as in step 1 of reaction sequence 1.
(6) D-Glyceraldehyde 3-phosphate <=> 3-Phospho-D-glyceroyl phosphate. Reaction R01061 (LAC30SC_03490), as in step 2 of reaction sequence 1.
(7) 3-Phospho-D-glyceroyl phosphate <=> 3-Phospho-D-glycerate. Reaction R01512 (pgk), as in step 3 of reaction sequence 1.
(8) 3-Phospho-D-glycerate <=> 2-Phospho-D-glycerate. Reaction R01518 (gpmA, LAC30SC_01685, LAC30SC_05750), as in step 4 of reaction sequence 1.
(9) 2-Phospho-D-glycerate <=> Phosphoenolpyruvate. Reaction R00658 (eno), as in step 5 of reaction sequence 1.
(10) Phosphoenolpyruvate => Pyruvate. Reaction R00200 (LAC30SC_04810), as in step 6 of reaction sequence 1.

## Reaction sequence 6 (genes listed for only part of it)
(1) beta-D-Glucose 6-phosphate => D-Glucono-1,5-lactone 6-phosphate. Reaction R02736 (LAC30SC_02100), as in step 1 of reaction sequence 2. Alternatively: Reaction R10907 (LAC30SC_02100), as in step 1 of reaction sequence 2.
(2) D-Glucono-1,5-lactone 6-phosphate => 6-Phospho-D-gluconate. Reaction R02035 (LAC30SC_03270), as in step 2 of reaction sequence 2.
(3) 6-Phospho-D-gluconate => D-Ribulose 5-phosphate. Reaction R01528 (LAC30SC_10660), as in step 3 of reaction sequence 2. Alternatively: Reaction R10221 (LAC30SC_10660), as in step 3 of reaction sequence 2.
(4) D-Ribulose 5-phosphate <=> D-Xylulose 5-phosphate (R01529, EC 5.1.3.1). Catalysed by ribulose-phosphate 3-epimerase: LAC30SC_07355.
(5) From the product of step 3: D-Ribulose 5-phosphate <=> D-Ribose 5-phosphate. D-Ribose 5-phosphate <=> D-Ribulose 5-phosphate (R01056, EC 5.3.1.6). Catalysed by ribose 5-phosphate isomerase A: LAC30SC_02995.
(6) D-Ribose 5-phosphate + D-Xylulose 5-phosphate <=> Sedoheptulose 7-phosphate + D-Glyceraldehyde 3-phosphate. Reaction R01641. No gene is listed for this step.
(7) Sedoheptulose 7-phosphate + D-Glyceraldehyde 3-phosphate <=> D-Erythrose 4-phosphate + D-Fructose 6-phosphate. Reaction R08575. No gene is listed for this step.
(8) D-Erythrose 4-phosphate + D-Xylulose 5-phosphate <=> D-Fructose 6-phosphate + D-Glyceraldehyde 3-phosphate. Reaction R01067. No gene is listed for this step.
(9) D-Fructose 6-phosphate <=> alpha-D-Glucose 6-phosphate. Reaction R13199 (pgi), as in step 2 of reaction sequence 5.
(10) alpha-D-Glucose 6-phosphate <=> beta-D-Glucose 6-phosphate (R02739, EC 5.3.1.9). Catalysed by glucose-6-phosphate isomerase: pgi.

## Reaction sequence 7 (genes listed for only part of it)
(1) Phosphoenolpyruvate => Oxaloacetate. Orthophosphate + Oxaloacetate <=> H2O + Phosphoenolpyruvate + CO2 (R00345, EC 4.1.1.31). Catalysed by phosphoenolpyruvate carboxylase: LAC30SC_05825.
(2) Oxaloacetate <=> L-Aspartate. Reaction R00355. No gene is listed for this step.
(3) L-Aspartate <=> Oxaloacetate. Reaction R00355. No gene is listed for this step.
(4) Oxaloacetate => Phosphoenolpyruvate. ATP + Oxaloacetate <=> ADP + Phosphoenolpyruvate + CO2 (R00341, EC 4.1.1.49). Catalysed by phosphoenolpyruvate carboxykinase (ATP): LAC30SC_02435.

## Further reactions
  Acetyl-CoA => Malonyl-CoA. ATP + Acetyl-CoA + HCO3- <=> ADP + Orthophosphate + Malonyl-CoA (R00742, EC 6.4.1.2). Catalysed by acetyl-CoA carboxylase, biotin carboxylase subunit: LAC30SC_08720; acetyl-CoA carboxylase carboxyl transferase subunit alpha: LAC30SC_08710; acetyl-CoA carboxylase carboxyl transferase subunit beta: LAC30SC_08715; acetyl-CoA carboxylase biotin carboxyl carrier protein: LAC30SC_08730.
  Fumarate <=> (S)-Malate. (S)-Malate <=> Fumarate + H2O (R01082, EC 4.2.1.2). Catalysed by fumarate hydratase, class II: fumC (LAC30SC_04550).
  Acetoacetyl-CoA <=> Acetyl-CoA. 2 Acetyl-CoA <=> CoA + Acetoacetyl-CoA (R00238, EC 2.3.1.9). Catalysed by acetyl-CoA C-acetyltransferase: LAC30SC_03140.
  D-Erythrose 4-phosphate + Glycerone phosphate => Sedoheptulose 1,7-bisphosphate. Sedoheptulose 1,7-bisphosphate <=> Glycerone phosphate + D-Erythrose 4-phosphate (R01829, EC 4.1.2.13). Catalysed by fructose-bisphosphate aldolase, class II: LAC30SC_08645.
  Glycine => L-Serine. 5,10-Methylenetetrahydrofolate + Glycine + H2O <=> Tetrahydrofolate + L-Serine (R00945, EC 2.1.2.1). Catalysed by glycine hydroxymethyltransferase: glyA (LAC30SC_01210).
  Formate + Tetrahydrofolate => 10-Formyltetrahydrofolate. Tetrahydrofolate + Formate + ATP <=> ADP + Orthophosphate + 10-Formyltetrahydrofolate (R00943, EC 6.3.4.3). Catalysed by formate--tetrahydrofolate ligase: LAC30SC_06145, LAC30SC_08480.
  10-Formyltetrahydrofolate => 5,10-Methenyltetrahydrofolate. 5,10-Methenyltetrahydrofolate + H2O <=> 10-Formyltetrahydrofolate + H+ (R01655, EC 3.5.4.9). Catalysed by methylenetetrahydrofolate dehydrogenase (NADP+) / methenyltetrahydrofolate cyclohydrolase: LAC30SC_07435.
  5,10-Methenyltetrahydrofolate => 5,10-Methylenetetrahydrofolate. 5,10-Methylenetetrahydrofolate + NADP+ <=> 5,10-Methenyltetrahydrofolate + NADPH (R01220, EC 1.5.1.5). Catalysed by methylenetetrahydrofolate dehydrogenase (NADP+) / methenyltetrahydrofolate cyclohydrolase: LAC30SC_07435.
  2-Dehydro-3-deoxy-6-phospho-D-gluconate <=> D-Glyceraldehyde 3-phosphate + Pyruvate (R05605, EC 4.1.2.14). Catalysed by 2-dehydro-3-deoxyphosphogluconate aldolase / (4S)-4-hydroxy-2-oxoglutarate aldolase: LAC30SC_10605.
  D-Ribose 5-phosphate <=> 5-Phospho-alpha-D-ribose 1-diphosphate. ATP + D-Ribose 5-phosphate <=> AMP + 5-Phospho-alpha-D-ribose 1-diphosphate (R01049, EC 2.7.6.1). Catalysed by ribose-phosphate pyrophosphokinase: LAC30SC_00605, LAC30SC_01075.
  alpha-D-Glucose 6-phosphate <=> beta-D-Fructose 6-phosphate (R02740, EC 5.3.1.9). Catalysed by glucose-6-phosphate isomerase: pgi.
  L-Serine => Ammonia + Pyruvate. L-Serine <=> Pyruvate + Ammonia (R00220, EC 4.3.1.17). Catalysed by L-serine dehydratase: LAC30SC_07760, LAC30SC_07765.
  Ammonia => Carbamoyl phosphate. ATP + Ammonia + HCO3- <=> ADP + Carbamoyl phosphate + H2O (R00150, EC 2.7.2.2). Catalysed by carbamate kinase: LAC30SC_06895.
  D-Gluconic acid => 6-Phospho-D-gluconate. ATP + D-Gluconic acid <=> ADP + 6-Phospho-D-gluconate (R01737, EC 2.7.1.12). Catalysed by gluconokinase: LAC30SC_01750.

Name of this pathway: Carbon metabolism - Lactobacillus amylovorus 30SC
KEGG pathway lai01200
Class: Pathway map

## Modules complete in this genome
  Cysteine biosynthesis, serine => cysteine (M00021)
  Glycolysis, core module involving three-carbon compounds (M00002)
  PRPP biosynthesis, ribose-5P => PRPP (M00005)
  Pentose phosphate pathway, oxidative phase, glucose-6P => ribulose-5P (M00006)
  Phosphate acetyltransferase-acetate kinase pathway, acetyl-CoA => acetate (M00579)
